Sphingolipid metabolism - Kosakonia sp. SMBL-WEM22
KEGG pathway kob00600
Organism: Kosakonia sp. SMBL-WEM22 (Prokaryotes > Bacteria > Enterobacteria > Kosakonia)
Projected from a reference pathway through KEGG orthologs, so not all of it need apply to this organism.
Class: Metabolism > Lipid metabolism

[Reactions]
* Digalactosylceramide => Galactosylceramide. Digalactosylceramide + H2O <=> Galactosylceramide + D-Galactose (R04019, EC 3.2.1.22). Catalysed by alpha-galactosidase: HF650_06830.
* Lactosylceramide => Glucosylceramide. Lactosylceramide + H2O <=> Glucosylceramide + D-Galactose (R03355, EC 3.2.1.23). Catalysed by beta-galactosidase: HF650_05900.
* Gangliotriaosylceramide-II3 sulfate => Lactosylceramide sulfate. Gangliotriaosylceramide-II3 sulfate + H2O <=> Lactosylceramide sulfate + N-Acetyl-D-galactosamine (R12963, EC 3.2.1.52). Catalysed by hexosaminidase: HF650_07200.
* Globoside => alpha-D-Galactosyl-(1->4)-beta-D-galactosyl-(1->4)-beta-D-glucosyl-(1<->1)-ceramide. alpha-D-Galactosyl-(1->4)-beta-D-galactosyl-(1->4)-beta-D-glucosyl-(1<->1)-ceramide + N-Acetyl-D-galactosamine <=> Globoside + H2O (R04184, EC 3.2.1.52). Catalysed by hexosaminidase: HF650_07200.
* alpha-D-Galactosyl-(1->4)-beta-D-galactosyl-(1->4)-beta-D-glucosyl-(1<->1)-ceramide => Lactosylceramide. alpha-D-Galactosyl-(1->4)-beta-D-galactosyl-(1->4)-beta-D-glucosyl-(1<->1)-ceramide + H2O <=> D-Galactose + Lactosylceramide (R03618, EC 3.2.1.22). Catalysed by alpha-galactosidase: HF650_06830.
* N-Acetyl-D-galactosaminyl-(N-acetylneuraminyl)-D-galactosyl-D-glucosylceramide => GM3. N-Acetyl-D-galactosaminyl-(N-acetylneuraminyl)-D-galactosyl-D-glucosylceramide + H2O <=> GM3 + N-Acetyl-D-galactosamine (R04586, EC 3.2.1.52). Catalysed by hexosaminidase: HF650_07200.
* GA2 => Lactosylceramide. GA2 + H2O <=> Lactosylceramide + N-Acetyl-D-galactosamine (R03492, EC 3.2.1.52). Catalysed by hexosaminidase: HF650_07200.
